One subsystem of SGB_008 (petemeng/metagenomics-best-practices), a genome-scale metabolic model of an organism or community that the file does not name: 3 reactions and 2 genes.
The model file names no subsystems; reactions are grouped by the subsystem or pathway that their identifiers have in BiGG, VMH, KEGG or MetaCyc, so a group may be only a fragment of its pathway.

- H2O + Hydrouracil → H+ + 3-Ureidopropanoate in the cytosol. 5,6-Dihydrouracil amidohydrolase (EC 3.5.2.2), encoded by SGB_008__k141_41235_4 or SGB_008__k141_42059_1.
- H2O + Dihydrothymine ⇌ H+ + 3-Ureidoisobutyrate in the cytosol. 5,6-Dihydrothymine amidohydrolase (EC 3.5.2.2), encoded by SGB_008__k141_41235_4 or SGB_008__k141_42059_1.
- H2O + 5-Fluorodihydrouracil ⇌ H+ + 2-Fluoro-3-ureidopropionic acid in the cytosol. 5,6-dihydro-5-fluorouracil amidohydrolase (EC 3.5.2.2), encoded by SGB_008__k141_41235_4 or SGB_008__k141_42059_1.

Genes: SGB_008__k141_41235_4, SGB_008__k141_42059_1

Subsystem: uracil degradation I (reductive)